A KEGG organism pathway
Organism: Chlamydia trachomatis F/11-96 (Prokaryotes > Bacteria > Chlamydiota > Chlamydia)
Derived from the reference map by orthology, which does not show that the pathway is active here.

## Reactions
* 4-Hydroxybenzoate + all-trans-Polyprenyl diphosphate => 4-Hydroxy-3-polyprenylbenzoate. all-trans-Polyprenyl diphosphate + 4-Hydroxybenzoate <=> 4-Hydroxy-3-polyprenylbenzoate + Diphosphate (R05000, EC 2.5.1.39). Catalysed by 4-hydroxybenzoate polyprenyltransferase: ubiA (O173_01185).
* 2-Methoxy-6-all-trans-polyprenyl-1,4-benzoquinol => 5-Methoxy-2-methyl-3-(all-trans-polyprenyl)benzene-1,4-diol. S-Adenosyl-L-methionine + 2-Methoxy-6-all-trans-polyprenyl-1,4-benzoquinol <=> S-Adenosyl-L-homocysteine + 5-Methoxy-2-methyl-3-(all-trans-polyprenyl)benzene-1,4-diol (R09737, EC 2.1.1.201). Catalysed by demethylmenaquinone methyltransferase / 2-methoxy-6-polyprenyl-1,4-benzoquinol methylase: O173_02345.
* Demethylmenaquinol => Menaquinol. Demethylmenaquinol + S-Adenosyl-L-methionine <=> Menaquinol + S-Adenosyl-L-homocysteine (R09736, EC 2.1.1.163). Catalysed by demethylmenaquinone methyltransferase / 2-methoxy-6-polyprenyl-1,4-benzoquinol methylase: O173_02345.
* 4-Hydroxy-3-polyprenylbenzoate => 2-Polyprenylphenol. 2-Polyprenylphenol + CO2 <=> 4-Hydroxy-3-polyprenylbenzoate (R04985, EC 4.1.1.98). Catalysed by flavin prenyltransferase: O173_01190.
* 3-[(1-Carboxyvinyl)oxy]benzoate => 6-Amino-6-deoxyfutalosine. S-Adenosyl-L-methionine + 3-[(1-Carboxyvinyl)oxy]benzoate + H2O <=> 6-Amino-6-deoxyfutalosine + L-Methionine + HCO3- (R10667, EC 2.5.1.120). Catalysed by aminodeoxyfutalosine synthase: O173_02335.
* Dehypoxanthine futalosine => Cyclic dehypoxanthine futalosine. Dehypoxanthine futalosine + S-Adenosyl-L-methionine <=> Cyclic dehypoxanthine futalosine + 5'-Deoxyadenosine + L-Methionine (R08588, EC 1.21.98.1). Catalysed by cyclic dehypoxanthinyl futalosine synthase: O173_04285.
* 2-Polyprenyl-6-methoxy-1,4-benzoquinone + S-Adenosyl-L-methionine <=> 2-Polyprenyl-3-methyl-6-methoxy-1,4-benzoquinone + S-Adenosyl-L-homocysteine (R08774). Catalysed by demethylmenaquinone methyltransferase / 2-methoxy-6-polyprenyl-1,4-benzoquinol methylase: O173_02345.

This pathway is Ubiquinone and other terpenoid-quinone biosynthesis - Chlamydia trachomatis F/11-96.
KEGG pathway ctch00130
Class: Metabolism > Metabolism of cofactors and vitamins
